One subsystem of R_gnavus (DriesClose/Validation-PaRMMoSaHN), a genome-scale metabolic model of an organism or community that the file does not name: 4 reactions and 23 genes.

- H2O + ATP -> Phosphate + H+ + ADP in the cytosol. ATP phosphohydrolase (protein-secreting) (EC 7.1.2.2, 3.6.3.14), encoded by ((BPNJPA_13675 or BPNJPA_14265 or BPNJPA_14785) and BPNJPA_14775) or BPNJPA_01335 or BPNJPA_03120 or BPNJPA_03180 or BPNJPA_03185 or BPNJPA_04780 or BPNJPA_08015 or BPNJPA_08020 or BPNJPA_08890 or BPNJPA_08895 or BPNJPA_09160 or BPNJPA_10130 or BPNJPA_11895 or BPNJPA_11900 or BPNJPA_12110 or BPNJPA_13490 or BPNJPA_13495 or BPNJPA_14625 or BPNJPA_14630 or BPNJPA_15245.
- Prenol-45n teichoic acid + Peptidoglycan polymer (n-1 subunits) <-> H+ + Undecaprenylphosphate + glycerol teichoic acid (n=45), linked, unsubstituted in the cytosol. Teichoic acid (unsubstituted) export (EC 7.5.2.4, 3.6.3.40), encoded by BPNJPA_10130.
- Peptidoglycan polymer (n-1 subunits) + Prenol-45n teichoic acid-glucose substituted <-> H+ + Undecaprenylphosphate + glycerol teichoic acid (n=45), linked, glucose substituted in the cytosol. Teichoic acid (glucose substituted) export (EC 7.5.2.4, 3.6.3.40), encoded by BPNJPA_10130.
- Peptidoglycan polymer (n-1 subunits) + Prenol-45n teichoic acid-alanine substituted <-> H+ + Undecaprenylphosphate + glycerol teichoic acid (n=45), linked, D-ala substituted in the cytosol. Teichoic acid (D-alanine substituted) export (EC 7.5.2.4, 3.6.3.40), encoded by BPNJPA_10130.

Genes: BPNJPA_13675, BPNJPA_14265, BPNJPA_14785, BPNJPA_14775, BPNJPA_01335, BPNJPA_03120, BPNJPA_03180, BPNJPA_03185, BPNJPA_04780, BPNJPA_08015, BPNJPA_08020, BPNJPA_08890, BPNJPA_08895, BPNJPA_09160, BPNJPA_10130, BPNJPA_11895, BPNJPA_11900, BPNJPA_12110, BPNJPA_13490, BPNJPA_13495, BPNJPA_14625, BPNJPA_14630, BPNJPA_15245

Subsystem: poly(ribitol phosphate) wall teichoic acid biosynthesis II (S. aureus)